Cysteine Metabolism in an organism or community that the file does not name
Subsystem of SRR9275288.asm1 (Gibbons-Lab/2021_microbiome_course_data), a genome-scale metabolic model of an organism or community that the file does not name. It holds 13 reactions and 12 genes.
The model file names no subsystems; reactions are grouped by the subsystem or pathway that their identifiers have in BiGG, VMH, KEGG or MetaCyc, so a group may be only a fragment of its pathway.

1. 3-sulfino-alanine transaminase (irreversible) (3SALATAi), EC 2.6.1.1
   3-Sulfino-L-alanine + 2-Oxoglutarate + H+ <-> 3-Sulfinopyruvate + L-Glutamate  (cytosol)
   Genes: k141_19_12
   MetaNetX MNXR94980

2. Alanyl aminopeptidase (cys-gly) (AMPTASECG), EC 3.4.11.1, 3.4.11.2, 3.4.11.23, 3.4.13.-, 3.4.13.18
   Cys Gly + H2O -> L-Cysteine + Glycine  (cytosol)
   Genes: k141_37_6 or k141_39_253
   Rhea 28783, 28784; KEGG R00899; MetaNetX MNXR95828

3. Cysteine Desulfhydrase (CYSDS), EC 4.4.1.1, 4.4.1.28, 4.4.1.8
   L-Cysteine + H2O -> Hydrogen sulfide + Ammonium + Pyruvate  (cytosol)
   Genes: k141_23_170 or k141_23_188 or k141_23_20
   Rhea 24931, 24932; KEGG R00782; MetaNetX MNXR96994

4. Cysteine synthase (CYSS), EC 2.5.1.47, 2.5.1.65
   O-Acetyl-L-serine + Hydrogen sulfide -> Acetate + L-Cysteine + H+  (cytosol)
   Genes: k141_23_189 or k141_23_70
   Rhea 14829, 14830; KEGG R00897; MetaNetX MNXR97007

5. Cysteine desulfurase (CYSDSF)
   L-Cysteine <-> L-Alanine + Sulfur  (cytosol)
   Genes: k141_41_116
   MetaNetX MNXR138195

6. Cysteine transaminase (CYSTA), EC 2.6.1.1, 2.6.1.3
   2-Oxoglutarate + L-Cysteine -> L-Glutamate + Mercaptopyruvate  (cytosol)
   Genes: k141_19_12 or k141_43_12
   Rhea 17441, 17442; KEGG R00895, R00896; MetaNetX MNXR96990

7. Cysteine synthase (CYSS_2), EC 2.5.1.47, 2.5.1.65
   O-Acetyl-L-serine + Hydrogen sulfide -> Acetate + L-Cysteine + H+  (cytosol)
   Genes: k141_23_189
   Rhea 14829, 14830; KEGG R00897; MetaNetX MNXR97007

8. ASPA2
   3-Sulfino-L-alanine + 2-Oxoglutarate + H+ -> 3-Sulfinopyruvate + L-Glutamate  (cytosol)
   Genes: k141_19_12

9. Phosphoadenylyl-sulfate reductase (thioredoxin) (PAPSR), EC 1.8.4.8
   3'-Phosphoadenylyl sulfate + Reduced thioredoxin -> 2 H+ + Adenosine 3',5'-bisphosphate + Sulfite + Oxidized thioredoxin  (cytosol)
   Genes: k141_16_24
   KEGG R02021; MetaNetX MNXR102376

10. Serine O-acetyltransferase (SERAT), EC 2.3.1.30
   Acetyl-CoA + L-Serine <-> O-Acetyl-L-serine + CoA  (cytosol)
   Genes: k141_39_210
   Rhea 24560, 24561; KEGG R00586; MetaNetX MNXR104275

11. Cysteine synthase  Thiosulfate (AHSERL4), EC 2.5.1.47, 2.5.1.49, 4.2.99.8
   O-Acetyl-L-serine + Reduced thioredoxin + Thiosulfate -> Acetate + L-Cysteine + H+ + Sulfite + Oxidized thioredoxin  (cytosol)
   Genes: k141_23_189 or k141_23_70
   KEGG R04859; MetaNetX MNXR95636

12. O-acetyl-L-serine sulfhydrylase (SLCYSS), EC 2.5.1.47
   O-Acetyl-L-serine + Thiosulfate -> Acetate + S-Sulfo-L-cysteine  (cytosol)
   Genes: k141_23_170 or k141_23_189
   Rhea 30891, 30892; KEGG R03132; MetaNetX MNXR95415

13. S-sulfo-L-cysteine sulfite lyase (SCYSSL)
   2 Reduced glutathione + S-Sulfo-L-cysteine -> L-Cysteine + Oxidized glutathione + H+ + Sulfite  (cytosol)
   MetaNetX MNXR104299

Genes: k141_19_12, k141_23_189, k141_23_70, k141_37_6, k141_39_253, k141_23_170, k141_23_188, k141_23_20, k141_41_116, k141_43_12, k141_16_24, k141_39_210